# Metabolic pathways - Xanthomonas albilineans (part 2 of 7)
KEGG pathway xal01100
Organism: Xanthomonas albilineans (Prokaryotes > Bacteria > other Gammaproteobacteria > Xanthomonas)
The steps and any description are KEGG's general ones. This genome's genes are matched to them by orthology.

[Valine/isoleucine biosynthesis, pyruvate => valine / 2-oxobutanoate => isoleucine (module M00019, complete in this genome)]
9) (R)-2,3-Dihydroxy-3-methylpentanoate <=> (S)-3-Methyl-2-oxopentanoic acid. (R)-2,3-Dihydroxy-3-methylpentanoate <=> (S)-3-Methyl-2-oxopentanoic acid + H2O (R05070, EC 4.2.1.9). Catalysed by dihydroxy-acid dehydratase: ilvD.
10) (S)-3-Methyl-2-oxopentanoic acid <=> L-Isoleucine. L-Isoleucine + 2-Oxoglutarate <=> (S)-3-Methyl-2-oxopentanoic acid + L-Glutamate (R02199, EC 2.6.1.42). Catalysed by branched-chain amino acid aminotransferase: XALC_0476.

[Histidine biosynthesis, PRPP => histidine (module M00026, complete in this genome)]
1) 5-Phospho-alpha-D-ribose 1-diphosphate <=> 1-(5-Phospho-D-ribosyl)-ATP. 1-(5-Phospho-D-ribosyl)-ATP + Diphosphate <=> ATP + 5-Phospho-alpha-D-ribose 1-diphosphate (R01071, EC 2.4.2.17). Catalysed by ATP phosphoribosyltransferase: hisG (XALC_1253).
2) 1-(5-Phospho-D-ribosyl)-ATP <=> Phosphoribosyl-AMP. 1-(5-Phospho-D-ribosyl)-ATP + H2O <=> Phosphoribosyl-AMP + Diphosphate (R04035, EC 3.6.1.31). Catalysed by phosphoribosyl-AMP cyclohydrolase / phosphoribosyl-ATP pyrophosphohydrolase: hisI (XALC_1260).
3) Phosphoribosyl-AMP <=> 5-(5-Phospho-D-ribosylaminoformimino)-1-(5-phosphoribosyl)-imidazole-4-carboxamide. Phosphoribosyl-AMP + H2O <=> 5-(5-Phospho-D-ribosylaminoformimino)-1-(5-phosphoribosyl)-imidazole-4-carboxamide (R04037, EC 3.5.4.19). Catalysed by phosphoribosyl-AMP cyclohydrolase / phosphoribosyl-ATP pyrophosphohydrolase: hisI.
4) 5-(5-Phospho-D-ribosylaminoformimino)-1-(5-phosphoribosyl)-imidazole-4-carboxamide <=> N-(5'-Phospho-D-1'-ribulosylformimino)-5-amino-1-(5''-phospho-D-ribosyl)-4-imidazolecarboxamide (R04640, EC 5.3.1.16). Catalysed by phosphoribosylformimino-5-aminoimidazole carboxamide ribotide isomerase: hisA (XALC_1258).
5) N-(5'-Phospho-D-1'-ribulosylformimino)-5-amino-1-(5''-phospho-D-ribosyl)-4-imidazolecarboxamide <=> D-erythro-1-(Imidazol-4-yl)glycerol 3-phosphate. N-(5'-Phospho-D-1'-ribulosylformimino)-5-amino-1-(5''-phospho-D-ribosyl)-4-imidazolecarboxamide + L-Glutamine <=> D-erythro-1-(Imidazol-4-yl)glycerol 3-phosphate + 1-(5'-Phosphoribosyl)-5-amino-4-imidazolecarboxamide + L-Glutamate (R04558, EC 4.3.2.10). Catalysed by imidazole glycerol-phosphate synthase subunit HisF: hisF (XALC_1259); imidazole glycerol-phosphate synthase subunit HisH: hisH (XALC_1257).
6) D-erythro-1-(Imidazol-4-yl)glycerol 3-phosphate <=> 3-(Imidazol-4-yl)-2-oxopropyl phosphate. D-erythro-1-(Imidazol-4-yl)glycerol 3-phosphate <=> 3-(Imidazol-4-yl)-2-oxopropyl phosphate + H2O (R03457, EC 4.2.1.19). Catalysed by imidazoleglycerol-phosphate dehydratase / histidinol-phosphatase: hisB (XALC_1256).
7) 3-(Imidazol-4-yl)-2-oxopropyl phosphate <=> L-Histidinol phosphate. L-Histidinol phosphate + 2-Oxoglutarate <=> 3-(Imidazol-4-yl)-2-oxopropyl phosphate + L-Glutamate (R03243, EC 2.6.1.9). Catalysed by histidinol-phosphate aminotransferase: hisC (XALC_1255), XALC_1730.
8) L-Histidinol phosphate <=> L-Histidinol. L-Histidinol phosphate + H2O <=> L-Histidinol + Orthophosphate (R03013, EC 3.1.3.15). Catalysed by imidazoleglycerol-phosphate dehydratase / histidinol-phosphatase: hisB.
9) L-Histidinol <=> L-Histidinal. L-Histidinol + NAD+ <=> L-Histidinal + NADH + H+ (R03012, EC 1.1.1.23). Catalysed by histidinol dehydrogenase: hisD (XALC_1254).
10) L-Histidinal <=> L-Histidine. L-Histidinal + H2O + NAD+ <=> L-Histidine + NADH + H+ (R01163, EC 1.1.1.23). Catalysed by histidinol dehydrogenase: hisD.

[Methionine salvage pathway (module M00034, complete in this genome)]
1) L-Methionine <=> S-Adenosyl-L-methionine. Orthophosphate + Diphosphate + S-Adenosyl-L-methionine <=> ATP + L-Methionine + H2O (R00177, EC 2.5.1.6). Catalysed by S-adenosylmethionine synthetase: metK (XALC_2787).
2) S-Adenosyl-L-methionine <=> S-Adenosylmethioninamine. S-Adenosyl-L-methionine + H+ <=> S-Adenosylmethioninamine + CO2 (R00178, EC 4.1.1.50). Catalysed by S-adenosylmethionine decarboxylase: speD (XALC_0287).
3) S-Adenosylmethioninamine <=> 5'-Methylthioadenosine. S-Adenosylmethioninamine + Putrescine <=> 5'-Methylthioadenosine + Spermidine (R01920, EC 2.5.1.16). Catalysed by spermidine synthase: speE (XALC_0362).
4) 5'-Methylthioadenosine <=> 5-Methylthio-D-ribose. Reaction R01401. No gene is listed for this step.
5) 5-Methylthio-D-ribose <=> S-Methyl-5-thio-D-ribose 1-phosphate. Reaction R04143. No gene is listed for this step.
* Alternative to steps 4-5: 5'-Methylthioadenosine <=> S-Methyl-5-thio-D-ribose 1-phosphate. 5'-Methylthioadenosine + Orthophosphate <=> Adenine + S-Methyl-5-thio-D-ribose 1-phosphate (R01402, EC 2.4.2.28). Catalysed by purine-nucleoside/S-methyl-5'-thioadenosine phosphorylase / adenosine deaminase: XALC_0696.
6) S-Methyl-5-thio-D-ribose 1-phosphate <=> S-Methyl-5-thio-D-ribulose 1-phosphate (R04420, EC 5.3.1.23). Catalysed by methylthioribose-1-phosphate isomerase: gcn3 (XALC_1726).
7) S-Methyl-5-thio-D-ribulose 1-phosphate <=> 2,3-Diketo-5-methylthiopentyl-1-phosphate. S-Methyl-5-thio-D-ribulose 1-phosphate <=> 2,3-Diketo-5-methylthiopentyl-1-phosphate + H2O (R07392, EC 4.2.1.109). Catalysed by methylthioribulose-1-phosphate dehydratase: XALC_1322.
8) 2,3-Diketo-5-methylthiopentyl-1-phosphate <=> 2-Hydroxy-3-keto-5-methylthiopentenyl-1-phosphate. Reaction R07393. No gene is listed for this step.
9) 2-Hydroxy-3-keto-5-methylthiopentenyl-1-phosphate <=> 1,2-Dihydroxy-5-(methylthio)pent-1-en-3-one. 2-Hydroxy-3-keto-5-methylthiopentenyl-1-phosphate + H2O <=> 1,2-Dihydroxy-5-(methylthio)pent-1-en-3-one + Orthophosphate (R07394, EC 3.1.3.87). Catalysed by 2-hydroxy-3-keto-5-methylthiopentenyl-1-phosphate phosphatase: XALC_1785.
* Alternative to steps 8-9: 2,3-Diketo-5-methylthiopentyl-1-phosphate <=> 1,2-Dihydroxy-5-(methylthio)pent-1-en-3-one. 2,3-Diketo-5-methylthiopentyl-1-phosphate + H2O <=> 1,2-Dihydroxy-5-(methylthio)pent-1-en-3-one + Orthophosphate (R07395, EC 3.1.3.77). Catalysed by enolase-phosphatase E1: XALC_1320.
10) 1,2-Dihydroxy-5-(methylthio)pent-1-en-3-one <=> 4-Methylthio-2-oxobutanoic acid. 1,2-Dihydroxy-5-(methylthio)pent-1-en-3-one + Oxygen <=> 4-Methylthio-2-oxobutanoic acid + Formate (R07364, EC 1.13.11.54). Catalysed by 1,2-dihydroxy-3-keto-5-methylthiopentene dioxygenase: XALC_1321.
11) 4-Methylthio-2-oxobutanoic acid <=> L-Methionine. 4-Methylthio-2-oxobutanoic acid + L-Glutamate <=> L-Methionine + 2-Oxoglutarate (R07396, EC 2.6.1.57). Catalysed by aromatic-amino-acid transaminase: tyrB (XALC_0018).

[Glycolysis (Embden-Meyerhof pathway), glucose => pyruvate (module M00001, complete in this genome)]
1) alpha-D-Glucose <=> alpha-D-Glucose 6-phosphate. ATP + alpha-D-Glucose <=> ADP + alpha-D-Glucose 6-phosphate (R01786, EC 2.7.1.2). Catalysed by glucokinase: glk1 (XALC_1831), glk2 (XALC_2215).
2) alpha-D-Glucose 6-phosphate <=> D-Fructose 6-phosphate. Reaction R13199 (pgi), as in step 9 of module M00004.
3) D-Fructose 6-phosphate <=> D-Fructose 1,6-bisphosphate. ATP + D-Fructose 6-phosphate <=> ADP + D-Fructose 1,6-bisphosphate (R00756, EC 2.7.1.11). Catalysed by ATP-dependent phosphofructokinase / diphosphate-dependent phosphofructokinase: pfkA (XALC_0767).
4) D-Fructose 1,6-bisphosphate <=> Glycerone phosphate + D-Glyceraldehyde 3-phosphate (R01068, EC 4.1.2.13). Catalysed by fructose-bisphosphate aldolase, class I: XALC_2301.
5) Glycerone phosphate <=> D-Glyceraldehyde 3-phosphate. D-Glyceraldehyde 3-phosphate <=> Glycerone phosphate (R01015, EC 5.3.1.1). Catalysed by triosephosphate isomerase (TIM): tpiA (XALC_0996).
6) D-Glyceraldehyde 3-phosphate <=> 3-Phospho-D-glyceroyl phosphate. D-Glyceraldehyde 3-phosphate + Orthophosphate + NAD+ <=> 3-Phospho-D-glyceroyl phosphate + NADH + H+ (R01061, EC 1.2.1.12). Catalysed by glyceraldehyde 3-phosphate dehydrogenase (phosphorylating): XALC_2306.
7) 3-Phospho-D-glyceroyl phosphate <=> 3-Phospho-D-glycerate. ATP + 3-Phospho-D-glycerate <=> ADP + 3-Phospho-D-glyceroyl phosphate (R01512, EC 2.7.2.3). Catalysed by phosphoglycerate kinase: XALC_2305.
8) 3-Phospho-D-glycerate <=> 2-Phospho-D-glycerate. 2-Phospho-D-glycerate <=> 3-Phospho-D-glycerate (R01518, EC 5.4.2.11). Catalysed by 2,3-bisphosphoglycerate-dependent phosphoglycerate mutase: gpmA (XALC_2067).
9) 2-Phospho-D-glycerate <=> Phosphoenolpyruvate. 2-Phospho-D-glycerate <=> Phosphoenolpyruvate + H2O (R00658, EC 4.2.1.11). Catalysed by enolase 1/2/3: eno (XALC_1151).
10) Phosphoenolpyruvate <=> Pyruvate. ATP + Pyruvate <=> ADP + Phosphoenolpyruvate (R00200, EC 2.7.1.40). Catalysed by pyruvate kinase: XALC_2303.

[Lysine biosynthesis, succinyl-DAP pathway, aspartate => lysine (module M00016, complete in this genome)]
1) L-Aspartate <=> 4-Phospho-L-aspartate. ATP + L-Aspartate <=> ADP + 4-Phospho-L-aspartate (R00480, EC 2.7.2.4). Catalysed by bifunctional aspartokinase / homoserine dehydrogenase 1: thrA (XALC_1240); bifunctional diaminopimelate decarboxylase / aspartate kinase: XALC_1038.
2) 4-Phospho-L-aspartate <=> L-Aspartate 4-semialdehyde. L-Aspartate 4-semialdehyde + Orthophosphate + NADP+ <=> 4-Phospho-L-aspartate + NADPH + H+ (R02291, EC 1.2.1.11). Catalysed by aspartate-semialdehyde dehydrogenase: asd (XALC_0981).
3) L-Aspartate 4-semialdehyde <=> (2S,4S)-4-Hydroxy-2,3,4,5-tetrahydrodipicolinate. L-Aspartate 4-semialdehyde + Pyruvate <=> (2S,4S)-4-Hydroxy-2,3,4,5-tetrahydrodipicolinate + H2O (R10147, EC 4.3.3.7). Catalysed by 4-hydroxy-tetrahydrodipicolinate synthase: dapA (XALC_1184).
4) (2S,4S)-4-Hydroxy-2,3,4,5-tetrahydrodipicolinate <=> 2,3,4,5-Tetrahydrodipicolinate. 2,3,4,5-Tetrahydrodipicolinate + NAD+ + H2O <=> (2S,4S)-4-Hydroxy-2,3,4,5-tetrahydrodipicolinate + NADH + H+ (R04198, EC 1.17.1.8). Catalysed by 4-hydroxy-tetrahydrodipicolinate reductase: dapB (XALC_1337). Alternatively: 2,3,4,5-Tetrahydrodipicolinate + NADP+ + H2O <=> (2S,4S)-4-Hydroxy-2,3,4,5-tetrahydrodipicolinate + NADPH + H+ (R04199, EC 1.17.1.8). Catalysed by 4-hydroxy-tetrahydrodipicolinate reductase: dapB.
5) 2,3,4,5-Tetrahydrodipicolinate <=> N-Succinyl-2-L-amino-6-oxoheptanedioate. Succinyl-CoA + 2,3,4,5-Tetrahydrodipicolinate + H2O <=> CoA + N-Succinyl-2-L-amino-6-oxoheptanedioate (R04365, EC 2.3.1.117). Catalysed by 2,3,4,5-tetrahydropyridine-2,6-dicarboxylate N-succinyltransferase: dapD (XALC_2018).
6) N-Succinyl-2-L-amino-6-oxoheptanedioate <=> N-Succinyl-LL-2,6-diaminoheptanedioate. N-Succinyl-LL-2,6-diaminoheptanedioate + 2-Oxoglutarate <=> N-Succinyl-2-L-amino-6-oxoheptanedioate + L-Glutamate (R04475, EC 2.6.1.17). Catalysed by acetylornithine/N-succinyldiaminopimelate aminotransferase: argD (XALC_0776).
7) N-Succinyl-LL-2,6-diaminoheptanedioate <=> LL-2,6-Diaminoheptanedioate. N-Succinyl-LL-2,6-diaminoheptanedioate + H2O <=> Succinate + LL-2,6-Diaminoheptanedioate (R02734, EC 3.5.1.18). Catalysed by succinyl-diaminopimelate desuccinylase: XALC_2016.
8) LL-2,6-Diaminoheptanedioate <=> meso-2,6-Diaminoheptanedioate (R02735, EC 5.1.1.7). Catalysed by diaminopimelate epimerase: dapF (XALC_2577).
9) meso-2,6-Diaminoheptanedioate <=> L-Lysine. meso-2,6-Diaminoheptanedioate <=> L-Lysine + CO2 (R00451, EC 4.1.1.20). Catalysed by diaminopimelate decarboxylase: XALC_0718; bifunctional diaminopimelate decarboxylase / aspartate kinase: XALC_1038.

[Heme biosynthesis, plants and bacteria, glutamate => heme (module M00121, complete in this genome)]
1) L-Glutamate <=> L-Glutamyl-tRNA(Glu). tRNA(Glu) + L-Glutamate + ATP <=> L-Glutamyl-tRNA(Glu) + Diphosphate + AMP (R05578, EC 6.1.1.17). Catalysed by glutamyl-tRNA synthetase: gltX (XALC_2062).
2) L-Glutamyl-tRNA(Glu) <=> (S)-4-Amino-5-oxopentanoate. L-Glutamyl-tRNA(Glu) + NADPH + H+ <=> (S)-4-Amino-5-oxopentanoate + tRNA(Glu) + NADP+ (R04109, EC 1.2.1.70). Catalysed by glutamyl-tRNA reductase: hemA (XALC_0487).
3) (S)-4-Amino-5-oxopentanoate <=> 5-Aminolevulinate. 5-Aminolevulinate <=> (S)-4-Amino-5-oxopentanoate (R02272, EC 5.4.3.8). Catalysed by glutamate-1-semialdehyde 2,1-aminomutase: hemL (XALC_0777).
4) 5-Aminolevulinate <=> Porphobilinogen. 2 5-Aminolevulinate <=> Porphobilinogen + 2 H2O (R00036, EC 4.2.1.24). Catalysed by porphobilinogen synthase: hemB (XALC_2997).
5) Porphobilinogen <=> Hydroxymethylbilane. 4 Porphobilinogen + H2O <=> Hydroxymethylbilane + 4 Ammonia (R00084, EC 2.5.1.61). Catalysed by hydroxymethylbilane synthase: hemC (XALC_2586).
6) Hydroxymethylbilane <=> Uroporphyrinogen III. Hydroxymethylbilane <=> Uroporphyrinogen III + H2O (R03165, EC 4.2.1.75). Catalysed by uroporphyrinogen-III synthase: XALC_3083.
7) Uroporphyrinogen III <=> Coproporphyrinogen III. Uroporphyrinogen III <=> Coproporphyrinogen III + 4 CO2 (R03197, EC 4.1.1.37). Catalysed by uroporphyrinogen decarboxylase: XALC_2171.
8) Coproporphyrinogen III <=> Protoporphyrinogen IX. Coproporphyrinogen III + Oxygen <=> Protoporphyrinogen IX + 2 CO2 + 2 H2O (R03220, EC 1.3.3.3). Catalysed by coproporphyrinogen III oxidase: hemF (XALC_0120).
9) Protoporphyrinogen IX <=> Protoporphyrin. Protoporphyrinogen IX + 3 Acceptor <=> Protoporphyrin + 3 Reduced acceptor (R12605, EC 1.3.99.-). Catalysed by protoporphyrinogen IX oxidase: XALC_2042.
10) Protoporphyrin <=> Heme. Protoporphyrin + Fe2+ <=> Heme + 2 H+ (R00310, EC 4.98.1.1). Catalysed by protoporphyrin/coproporphyrin ferrochelatase: hemH (XALC_0069).

[Riboflavin biosynthesis, plants and bacteria, GTP => riboflavin/FMN/FAD (module M00125, complete in this genome)]
1) GTP <=> 2,5-Diamino-6-(5-phospho-D-ribosylamino)pyrimidin-4(3H)-one. GTP + 4 H2O <=> Formate + 2,5-Diamino-6-(5-phospho-D-ribosylamino)pyrimidin-4(3H)-one + 2 Orthophosphate (R00425, EC 3.5.4.25). Catalysed by GTP cyclohydrolase II: RibA (XALC_2850); 3,4-dihydroxy 2-butanone 4-phosphate synthase / GTP cyclohydrolase II: RibB (XALC_2838).
2) 2,5-Diamino-6-(5-phospho-D-ribosylamino)pyrimidin-4(3H)-one <=> 5-Amino-6-(5'-phosphoribosylamino)uracil. 2,5-Diamino-6-(5-phospho-D-ribosylamino)pyrimidin-4(3H)-one + H2O <=> 5-Amino-6-(5'-phosphoribosylamino)uracil + Ammonia (R03459, EC 3.5.4.26). Catalysed by diaminohydroxyphosphoribosylaminopyrimidine deaminase / 5-amino-6-(5-phosphoribosylamino)uracil reductase: ribD (XALC_2840).
3) 5-Amino-6-(5'-phosphoribosylamino)uracil <=> 5-Amino-6-(5'-phospho-D-ribitylamino)uracil. 5-Amino-6-(5'-phospho-D-ribitylamino)uracil + NADP+ <=> 5-Amino-6-(5'-phosphoribosylamino)uracil + NADPH + H+ (R03458, EC 1.1.1.193). Catalysed by diaminohydroxyphosphoribosylaminopyrimidine deaminase / 5-amino-6-(5-phosphoribosylamino)uracil reductase: ribD.
4) 5-Amino-6-(5'-phospho-D-ribitylamino)uracil <=> 5-Amino-6-(1-D-ribitylamino)uracil. 5-Amino-6-(5'-phospho-D-ribitylamino)uracil + H2O <=> 5-Amino-6-(1-D-ribitylamino)uracil + Orthophosphate (R07280, EC 3.1.3.104). Catalysed by FMN hydrolase / 5-amino-6-(5-phospho-D-ribitylamino)uracil phosphatase: XALC_0429.
5) New starting compound: D-Ribulose 5-phosphate <=> L-3,4-Dihydroxybutan-2-one 4-phosphate. D-Ribulose 5-phosphate <=> L-3,4-Dihydroxybutan-2-one 4-phosphate + Formate (R07281, EC 4.1.99.12). Catalysed by 3,4-dihydroxy 2-butanone 4-phosphate synthase / GTP cyclohydrolase II: RibB.
6) 5-Amino-6-(1-D-ribitylamino)uracil + L-3,4-Dihydroxybutan-2-one 4-phosphate <=> 6,7-Dimethyl-8-(D-ribityl)lumazine. 5-Amino-6-(1-D-ribitylamino)uracil + L-3,4-Dihydroxybutan-2-one 4-phosphate <=> 6,7-Dimethyl-8-(D-ribityl)lumazine + 2 H2O + Orthophosphate (R04457, EC 2.5.1.78). Catalysed by 6,7-dimethyl-8-ribityllumazine synthase: RibH (XALC_2837).
7) 6,7-Dimethyl-8-(D-ribityl)lumazine <=> Riboflavin. 2 6,7-Dimethyl-8-(D-ribityl)lumazine <=> Riboflavin + 5-Amino-6-(1-D-ribitylamino)uracil (R00066, EC 2.5.1.9). Catalysed by riboflavin synthase: RibC (XALC_2839).
8) Riboflavin <=> FMN. ATP + Riboflavin <=> ADP + FMN (R00549, EC 2.7.1.26). Catalysed by riboflavin kinase / FMN adenylyltransferase: ribF (XALC_0921).
9) FMN <=> FAD. ATP + FMN <=> Diphosphate + FAD (R00161, EC 2.7.7.2). Catalysed by riboflavin kinase / FMN adenylyltransferase: ribF.

[Deoxyribonucleotide biosynthesis, ADP/GDP/CDP/UDP => dATP/dGTP/dCTP/dUTP (module M00053, complete in this genome)]
1) ADP <=> dADP. dADP + Thioredoxin disulfide + H2O <=> Thioredoxin + ADP (R02017, EC 1.17.4.1). Catalysed by ribonucleoside-diphosphate reductase alpha chain: nrdA (XALC_0161); ribonucleoside-diphosphate reductase beta chain: nrdB (XALC_0162).
2) dADP <=> dATP. ATP + dADP <=> ADP + dATP (R01137, EC 2.7.4.6). Catalysed by nucleoside-diphosphate kinase: ndk (XALC_1592).
3) New starting compound: GDP <=> dGDP. dGDP + Thioredoxin disulfide + H2O <=> GDP + Thioredoxin (R02019, EC 1.17.4.1). Catalysed by ribonucleoside-diphosphate reductase alpha chain: nrdA; ribonucleoside-diphosphate reductase beta chain: nrdB.
4) dGDP <=> dGTP. ATP + dGDP <=> ADP + dGTP (R01857, EC 2.7.4.6). Catalysed by nucleoside-diphosphate kinase: ndk.
5) New starting compound: CDP <=> dCDP. dCDP + Thioredoxin disulfide + H2O <=> Thioredoxin + CDP (R02024, EC 1.17.4.1). Catalysed by ribonucleoside-diphosphate reductase alpha chain: nrdA; ribonucleoside-diphosphate reductase beta chain: nrdB.
6) dCDP <=> dCTP. ATP + dCDP <=> ADP + dCTP (R02326, EC 2.7.4.6). Catalysed by nucleoside-diphosphate kinase: ndk.
7) New starting compound: UDP <=> dUDP. dUDP + Thioredoxin disulfide + H2O <=> Thioredoxin + UDP (R02018, EC 1.17.4.1). Catalysed by ribonucleoside-diphosphate reductase alpha chain: nrdA; ribonucleoside-diphosphate reductase beta chain: nrdB.
8) dUDP <=> dUTP. ATP + dUDP <=> ADP + dUTP (R02331, EC 2.7.4.6). Catalysed by nucleoside-diphosphate kinase: ndk.

[Arginine biosynthesis, glutamate => acetylcitrulline => arginine (module M00845, complete in this genome)]
1) L-Glutamate <=> N-Acetyl-L-glutamate. Acetyl-CoA + L-Glutamate <=> CoA + N-Acetyl-L-glutamate (R00259, EC 2.3.1.1). Catalysed by bifunctional N-acetylglutamate synthase/kinase: argB (XALC_1892).
2) N-Acetyl-L-glutamate <=> N-Acetyl-L-glutamate 5-phosphate. ATP + N-Acetyl-L-glutamate <=> ADP + N-Acetyl-L-glutamate 5-phosphate (R02649, EC 2.7.2.8). Catalysed by bifunctional N-acetylglutamate synthase/kinase: argB.
3) N-Acetyl-L-glutamate 5-phosphate <=> N-Acetyl-L-glutamate 5-semialdehyde. N-Acetyl-L-glutamate 5-semialdehyde + Orthophosphate + NADP+ <=> N-Acetyl-L-glutamate 5-phosphate + NADPH + H+ (R03443, EC 1.2.1.38). Catalysed by N-acetyl-gamma-glutamyl-phosphate reductase: argC (XALC_1890).
4) N-Acetyl-L-glutamate 5-semialdehyde <=> N-Acetylornithine. N-Acetylornithine + 2-Oxoglutarate <=> N-Acetyl-L-glutamate 5-semialdehyde + L-Glutamate (R02283, EC 2.6.1.11). Catalysed by acetylornithine/N-succinyldiaminopimelate aminotransferase: argD.
5) N-Acetylornithine + Carbamoyl phosphate <=> N-Acetyl-L-citrulline. Carbamoyl phosphate + N-Acetylornithine <=> Orthophosphate + N-Acetyl-L-citrulline (R07245, EC 2.1.3.9). Catalysed by N-acetylornithine carbamoyltransferase: argF (XALC_1896).
6) N-Acetyl-L-citrulline <=> L-Citrulline. N-Acetyl-L-citrulline + H2O <=> Acetate + L-Citrulline (R09107, EC 3.5.1.16). Catalysed by acetylornithine deacetylase: argE (XALC_1893).
7) L-Citrulline + L-Aspartate <=> N-(L-Arginino)succinate. ATP + L-Citrulline + L-Aspartate <=> AMP + Diphosphate + N-(L-Arginino)succinate (R01954, EC 6.3.4.5). Catalysed by argininosuccinate synthase: argG (XALC_1895).
8) N-(L-Arginino)succinate <=> L-Arginine + Fumarate. N-(L-Arginino)succinate <=> Fumarate + L-Arginine (R01086, EC 4.3.2.1). Catalysed by argininosuccinate lyase: argH (XALC_1889).

[PreQ1 biosynthesis, GTP => 7-Aminomethyl-7-deazaguanine (module M00988, complete in this genome)]
1) GTP <=> Formamidopyrimidine nucleoside triphosphate. Reaction R00428 (folE, XALC_1200), as in step 1 of module M00126.
2) Formamidopyrimidine nucleoside triphosphate <=> 2,5-Diaminopyrimidine nucleoside triphosphate. Reaction R05046 (folE, XALC_1200), as in step 2 of module M00126.
3) 2,5-Diaminopyrimidine nucleoside triphosphate <=> 2,5-Diamino-6-(5'-triphosphoryl-3',4'-trihydroxy-2'-oxopentyl)-amino-4-oxopyrimidine. Reaction R05048 (folE, XALC_1200), as in step 3 of module M00126.
4) 2,5-Diamino-6-(5'-triphosphoryl-3',4'-trihydroxy-2'-oxopentyl)-amino-4-oxopyrimidine <=> 7,8-Dihydroneopterin 3'-triphosphate. Reaction R04639 (folE, XALC_1200), as in step 4 of module M00126.
5) 7,8-Dihydroneopterin 3'-triphosphate <=> 6-Carboxy-5,6,7,8-tetrahydropterin. 7,8-Dihydroneopterin 3'-triphosphate + H2O <=> 6-Carboxy-5,6,7,8-tetrahydropterin + Acetaldehyde + Triphosphate (R09959, EC 4.1.2.50). Catalysed by 6-pyruvoyltetrahydropterin/6-carboxytetrahydropterin synthase: ptpS (XALC_2721).
6) 6-Carboxy-5,6,7,8-tetrahydropterin <=> 7-Carboxy-7-carbaguanine. 6-Carboxy-5,6,7,8-tetrahydropterin <=> 7-Carboxy-7-carbaguanine + Ammonia (R10002, EC 4.3.99.3). Catalysed by 7-carboxy-7-deazaguanine synthase: NrdG (XALC_2420).
7) 7-Carboxy-7-carbaguanine <=> 7-Cyano-7-carbaguanine. 2 ATP + Ammonia + 7-Carboxy-7-carbaguanine <=> 2 AMP + 2 Diphosphate + 7-Cyano-7-carbaguanine (R09978, EC 6.3.4.20). Catalysed by 7-cyano-7-deazaguanine synthase: exsB (XALC_2419).
8) 7-Cyano-7-carbaguanine <=> 7-Aminomethyl-7-carbaguanine. 7-Aminomethyl-7-carbaguanine + 2 NADP+ <=> 7-Cyano-7-carbaguanine + 2 NADPH + 2 H+ (R07605, EC 1.7.1.13). Catalysed by 7-cyano-7-deazaguanine reductase: XALC_2732.

[Methylcitrate cycle (module M00982, complete in this genome)]
1) Oxaloacetate + Propanoyl-CoA <=> 2-Methylcitrate. 2-Methylcitrate + CoA <=> Propanoyl-CoA + Oxaloacetate + H2O (R00931, EC 2.3.3.5). Catalysed by 2-methylcitrate synthase: prpC.
2) 2-Methylcitrate <=> 2-Methyl-trans-aconitate. 2-Methylcitrate <=> 2-Methyl-trans-aconitate + H2O (R11263, EC 4.2.1.117). Catalysed by 2-methylcitrate dehydratase (2-methyl-trans-aconitate forming): XALC_0641.
3) 2-Methyl-trans-aconitate <=> (Z)-But-2-ene-1,2,3-tricarboxylate (R11264, EC 5.3.3.-). Catalysed by 2-methylaconitate isomerase: XALC_0642.
4) (Z)-But-2-ene-1,2,3-tricarboxylate <=> (2S,3R)-3-Hydroxybutane-1,2,3-tricarboxylate. (2S,3R)-3-Hydroxybutane-1,2,3-tricarboxylate <=> (Z)-But-2-ene-1,2,3-tricarboxylate + H2O (R04425, EC 4.2.1.99). Catalysed by aconitate hydratase 2 / 2-methylisocitrate dehydratase: acnB; aconitate hydratase A / 2-methylisocitrate dehydratase: acnA.
5) (2S,3R)-3-Hydroxybutane-1,2,3-tricarboxylate <=> Succinate. (2S,3R)-3-Hydroxybutane-1,2,3-tricarboxylate <=> Pyruvate + Succinate (R00409, EC 4.1.3.30). Catalysed by methylisocitrate lyase: prpB (XALC_0638).
6) Succinate <=> Fumarate. Reaction R02164 (sdhA, sdhB, XALC_1826, XALC_1825), as in step 8 of module M00009.
7) Fumarate <=> (S)-Malate. Reaction R01082 (XALC_1128, fumC), as in step 9 of module M00009.
8) (S)-Malate <=> Oxaloacetate. Reaction R00342 (mdh), as in step 10 of module M00009.

[Shikimate pathway, phosphoenolpyruvate + erythrose-4P => chorismate (module M00022, complete in this genome)]
1) Phosphoenolpyruvate + D-Erythrose 4-phosphate <=> 2-Dehydro-3-deoxy-D-arabino-heptonate 7-phosphate. Phosphoenolpyruvate + D-Erythrose 4-phosphate + H2O <=> 2-Dehydro-3-deoxy-D-arabino-heptonate 7-phosphate + Orthophosphate (R01826, EC 2.5.1.54). Catalysed by 3-deoxy-7-phosphoheptulonate synthase: aroG (XALC_0321), XALC_0542.
2) 2-Dehydro-3-deoxy-D-arabino-heptonate 7-phosphate <=> 3-Dehydroquinate. 2-Dehydro-3-deoxy-D-arabino-heptonate 7-phosphate <=> 3-Dehydroquinate + Orthophosphate (R03083, EC 4.2.3.4). Catalysed by 3-dehydroquinate synthase: AroB (XALC_2166).
3) 3-Dehydroquinate <=> 3-Dehydroshikimate. 3-Dehydroquinate <=> 3-Dehydroshikimate + H2O (R03084, EC 4.2.1.10). Catalysed by 3-dehydroquinate dehydratase I: XALC_2964; 3-dehydroquinate dehydratase II: XALC_0314.
4) 3-Dehydroshikimate <=> Shikimate. Shikimate + NADP+ <=> 3-Dehydroshikimate + NADPH + H+ (R02413, EC 1.1.1.25). Catalysed by shikimate dehydrogenase: aroE (XALC_2993).
5) Shikimate <=> Shikimate 3-phosphate. ATP + Shikimate <=> ADP + Shikimate 3-phosphate (R02412, EC 2.7.1.71). Catalysed by shikimate kinase: AroK (XALC_2165).
6) Shikimate 3-phosphate <=> 5-O-(1-Carboxyvinyl)-3-phosphoshikimate. Phosphoenolpyruvate + Shikimate 3-phosphate <=> Orthophosphate + 5-O-(1-Carboxyvinyl)-3-phosphoshikimate (R03460, EC 2.5.1.19). Catalysed by 3-phosphoshikimate 1-carboxyvinyltransferase: aroA (XALC_1702).
7) 5-O-(1-Carboxyvinyl)-3-phosphoshikimate <=> Chorismate. 5-O-(1-Carboxyvinyl)-3-phosphoshikimate <=> Chorismate + Orthophosphate (R01714, EC 4.2.3.5). Catalysed by chorismate synthase: XALC_0979.

[UDP-MurNAc biosynthesis, Fru-6P => UDP-MurNAc (module M00995, complete in this genome)]
1) D-Fructose 6-phosphate <=> D-Glucosamine 6-phosphate. L-Glutamine + D-Fructose 6-phosphate <=> L-Glutamate + D-Glucosamine 6-phosphate (R00768, EC 2.6.1.16). Catalysed by glutamine---fructose-6-phosphate transaminase (isomerizing): nagB-II (XALC_0840), glmS (XALC_2893).
2) D-Glucosamine 6-phosphate <=> alpha-D-Glucosamine 1-phosphate. alpha-D-Glucosamine 1-phosphate <=> D-Glucosamine 6-phosphate (R02060, EC 5.4.2.10). Catalysed by phosphoglucosamine mutase: glmM (XALC_0989).
3) alpha-D-Glucosamine 1-phosphate <=> N-Acetyl-alpha-D-glucosamine 1-phosphate. Acetyl-CoA + alpha-D-Glucosamine 1-phosphate <=> CoA + N-Acetyl-alpha-D-glucosamine 1-phosphate (R05332, EC 2.3.1.157). Catalysed by bifunctional UDP-N-acetylglucosamine pyrophosphorylase / glucosamine-1-phosphate N-acetyltransferase: glmU (XALC_2902).
4) N-Acetyl-alpha-D-glucosamine 1-phosphate <=> UDP-N-acetyl-alpha-D-glucosamine. UTP + N-Acetyl-alpha-D-glucosamine 1-phosphate <=> Diphosphate + UDP-N-acetyl-alpha-D-glucosamine (R00416, EC 2.7.7.23). Catalysed by bifunctional UDP-N-acetylglucosamine pyrophosphorylase / glucosamine-1-phosphate N-acetyltransferase: glmU.
5) UDP-N-acetyl-alpha-D-glucosamine <=> UDP-N-acetyl-3-(1-carboxyvinyl)-D-glucosamine. Phosphoenolpyruvate + UDP-N-acetyl-alpha-D-glucosamine <=> UDP-N-acetyl-3-(1-carboxyvinyl)-D-glucosamine + Orthophosphate (R00660, EC 2.5.1.7). Catalysed by UDP-N-acetylglucosamine 1-carboxyvinyltransferase: murA (XALC_2133).
6) UDP-N-acetyl-3-(1-carboxyvinyl)-D-glucosamine <=> UDP-N-acetylmuramate. UDP-N-acetylmuramate + NAD+ <=> UDP-N-acetyl-3-(1-carboxyvinyl)-D-glucosamine + NADH + H+ (R03191, EC 1.3.1.98). Catalysed by UDP-N-acetylmuramate dehydrogenase: murB (XALC_1217). Alternatively: UDP-N-acetylmuramate + NADP+ <=> UDP-N-acetyl-3-(1-carboxyvinyl)-D-glucosamine + NADPH + H+ (R03192, EC 1.3.1.98). Catalysed by UDP-N-acetylmuramate dehydrogenase: murB.

[Tryptophan biosynthesis, chorismate => tryptophan (module M00023, complete in this genome)]
1) Chorismate <=> Anthranilate. Chorismate + Ammonia <=> Anthranilate + Pyruvate + H2O (R00985, EC 4.1.3.27). Catalysed by anthranilate synthase component I: trpE (XALC_0279); anthranilate synthase component II: pabA (XALC_0280). Alternatively: Chorismate + L-Glutamine <=> Anthranilate + Pyruvate + L-Glutamate (R00986, EC 4.1.3.27). Catalysed by anthranilate synthase component I: trpE; anthranilate synthase component II: pabA.
2) Anthranilate <=> N-(5-Phospho-D-ribosyl)anthranilate. N-(5-Phospho-D-ribosyl)anthranilate + Diphosphate <=> Anthranilate + 5-Phospho-alpha-D-ribose 1-diphosphate (R01073, EC 2.4.2.18). Catalysed by anthranilate phosphoribosyltransferase: trpD (XALC_0282).
3) N-(5-Phospho-D-ribosyl)anthranilate <=> 1-(2-Carboxyphenylamino)-1-deoxy-D-ribulose 5-phosphate (R03509, EC 5.3.1.24). Catalysed by phosphoribosylanthranilate isomerase: trpF (XALC_0984).
4) 1-(2-Carboxyphenylamino)-1-deoxy-D-ribulose 5-phosphate <=> Indoleglycerol phosphate. 1-(2-Carboxyphenylamino)-1-deoxy-D-ribulose 5-phosphate <=> Indoleglycerol phosphate + CO2 + H2O (R03508, EC 4.1.1.48). Catalysed by indole-3-glycerol phosphate synthase: trpC (XALC_0283).
5) Indoleglycerol phosphate <=> L-Tryptophan. L-Serine + Indoleglycerol phosphate <=> L-Tryptophan + D-Glyceraldehyde 3-phosphate + H2O (R02722, EC 4.2.1.20). Catalysed by tryptophan synthase alpha chain: trpA (XALC_0987); tryptophan synthase beta chain: trpB (XALC_0986).

[Histidine degradation, histidine => N-formiminoglutamate => glutamate (module M00045, complete in this genome)]
1) L-Histidine <=> Urocanate. L-Histidine <=> Urocanate + Ammonia (R01168, EC 4.3.1.3). Catalysed by histidine ammonia-lyase: hutH (XALC_1717).
2) Urocanate <=> 4-Imidazolone-5-propanoate. 4-Imidazolone-5-propanoate <=> Urocanate + H2O (R02914, EC 4.2.1.49). Catalysed by urocanate hydratase: hutU (XALC_1719).
3) 4-Imidazolone-5-propanoate <=> N-Formimino-L-glutamate. 4-Imidazolone-5-propanoate + H2O <=> N-Formimino-L-glutamate (R02288, EC 3.5.2.7). Catalysed by imidazolonepropionase: hutI (XALC_1716).
4) N-Formimino-L-glutamate <=> N-Formyl-L-glutamate. N-Formimino-L-glutamate + H2O <=> N-Formyl-L-glutamate + Ammonia (R02286, EC 3.5.3.13). Catalysed by formimidoylglutamate deiminase: XALC_1715.
5) N-Formyl-L-glutamate <=> L-Glutamate. N-Formyl-L-glutamate + H2O <=> Formate + L-Glutamate (R00525, EC 3.5.1.68). Catalysed by N-formylglutamate deformylase: hutG (XALC_1718).
* Alternative to steps 4-5: N-Formimino-L-glutamate <=> L-Glutamate. N-Formimino-L-glutamate + H2O <=> L-Glutamate + Formamide (R02285, EC 3.5.3.8). Catalysed by formiminoglutamase: hutG.

[Threonine biosynthesis, aspartate => homoserine => threonine (module M00018, complete in this genome)]
1) L-Aspartate <=> 4-Phospho-L-aspartate. Reaction R00480 (thrA, XALC_1038), as in step 1 of module M00016.
2) 4-Phospho-L-aspartate <=> L-Aspartate 4-semialdehyde. Reaction R02291 (asd), as in step 2 of module M00016.
3) L-Aspartate 4-semialdehyde <=> L-Homoserine. L-Homoserine + NAD+ <=> L-Aspartate 4-semialdehyde + NADH + H+ (R01773, EC 1.1.1.3). Catalysed by homoserine dehydrogenase: XALC_2184; bifunctional aspartokinase / homoserine dehydrogenase 1: thrA. Alternatively: L-Homoserine + NADP+ <=> L-Aspartate 4-semialdehyde + NADPH + H+ (R01775, EC 1.1.1.3). Catalysed by homoserine dehydrogenase: XALC_2184; bifunctional aspartokinase / homoserine dehydrogenase 1: thrA.
4) L-Homoserine <=> O-Phospho-L-homoserine. ATP + L-Homoserine <=> ADP + O-Phospho-L-homoserine (R01771, EC 2.7.1.39). Catalysed by homoserine kinase: thrB (XALC_1241).
5) O-Phospho-L-homoserine <=> L-Threonine. O-Phospho-L-homoserine + H2O <=> L-Threonine + Orthophosphate (R01466, EC 4.2.3.1). Catalysed by threonine synthase: thrC (XALC_1246).

[Pyrimidine deoxyribonucleotide biosynthesis, UDP => dTTP (module M00938, complete in this genome)]
1) UDP <=> dUDP. Reaction R02018 (nrdA, nrdB), as in step 7 of module M00053.
2) dUDP <=> dUTP. Reaction R02331 (ndk), as in step 8 of module M00053.
3) dUTP <=> dUMP. dUTP + H2O <=> dUMP + Diphosphate (R02100, EC 3.6.1.23). Catalysed by dUTP diphosphatase: dut (XALC_0374).
4) dUMP <=> dTMP. dUMP + 5,10-Methylenetetrahydrofolate <=> Dihydrofolate + dTMP (R02101, EC 2.1.1.45). Catalysed by thymidylate synthase: thyA (XALC_2768).
5) dTMP <=> dTDP. ATP + dTMP <=> ADP + dTDP (R02094, EC 2.7.4.9). Catalysed by dTMP kinase: tmk (XALC_0631).
6) dTDP <=> dTTP. ATP + dTDP <=> ADP + dTTP (R02093, EC 2.7.4.6). Catalysed by nucleoside-diphosphate kinase: ndk.

[Guanine ribonucleotide biosynthesis, IMP => GDP,GTP (module M00050, complete in this genome)]
1) IMP <=> Xanthosine 5'-phosphate. IMP + NAD+ + H2O <=> Xanthosine 5'-phosphate + NADH + H+ (R01130, EC 1.1.1.205). Catalysed by IMP dehydrogenase: guaB (XALC_1580).
